A KEGG organism pathway
Organism: Mus pahari (shrew mouse) (Eukaryotes > Animals > Mammals > Rodents) (part 1 of 2)
Derived from the reference map by orthology, which does not show that the pathway is active here.

Reaction sequence 1:
1. Acetyl-[acyl-carrier protein] + Malonyl-[acyl-carrier protein] => Acetoacetyl-[acp]. Acetyl-[acyl-carrier protein] + Malonyl-[acyl-carrier protein] <=> Acetoacetyl-[acp] + CO2 + Acyl-carrier protein (R04355, EC 2.3.1.179, 2.3.1.85). Catalysed by fatty acid synthase, animal type: Fasn (110332500); 3-oxoacyl-[acyl-carrier-protein] synthase II: Oxsm (110325615).
2. Acetoacetyl-[acp] => (3R)-3-Hydroxybutanoyl-[acyl-carrier protein]. (3R)-3-Hydroxybutanoyl-[acyl-carrier protein] + NADP+ <=> Acetoacetyl-[acp] + NADPH + H+ (R04533, EC 2.3.1.85, 1.1.1.-). Catalysed by fatty acid synthase, animal type: Fasn; carbonyl reductase 4 / 3-oxoacyl-[acyl-carrier protein] reductase beta subunit: Cbr4 (110336964).
3. (3R)-3-Hydroxybutanoyl-[acyl-carrier protein] => But-2-enoyl-[acyl-carrier protein]. (3R)-3-Hydroxybutanoyl-[acyl-carrier protein] <=> But-2-enoyl-[acyl-carrier protein] + H2O (R04428, EC 2.3.1.85). Catalysed by fatty acid synthase, animal type: Fasn.
4. But-2-enoyl-[acyl-carrier protein] => Butyryl-[acp]. Butyryl-[acp] + NADP+ <=> But-2-enoyl-[acyl-carrier protein] + NADPH + H+ (R04430, EC 2.3.1.85, 1.3.1.-). Catalysed by fatty acid synthase, animal type: Fasn; mitochondrial enoyl-[acyl-carrier protein] reductase / trans-2-enoyl-CoA reductase: Mecr (110323410).
5. Butyryl-[acp] + Malonyl-[acyl-carrier protein] => 3-Oxohexanoyl-[acp]. Butyryl-[acp] + Malonyl-[acyl-carrier protein] <=> 3-Oxohexanoyl-[acp] + CO2 + Acyl-carrier protein (R04952, EC 2.3.1.179, 2.3.1.85). Catalysed by fatty acid synthase, animal type: Fasn; 3-oxoacyl-[acyl-carrier-protein] synthase II: Oxsm.
6. 3-Oxohexanoyl-[acp] => (3R)-3-Hydroxyhexanoyl-[acyl-carrier protein]. (3R)-3-Hydroxyhexanoyl-[acyl-carrier protein] + NADP+ <=> 3-Oxohexanoyl-[acp] + NADPH + H+ (R04953, EC 2.3.1.85, 1.1.1.-). Catalysed by fatty acid synthase, animal type: Fasn; carbonyl reductase 4 / 3-oxoacyl-[acyl-carrier protein] reductase beta subunit: Cbr4.
7. (3R)-3-Hydroxyhexanoyl-[acyl-carrier protein] => trans-Hex-2-enoyl-[acp]. (3R)-3-Hydroxyhexanoyl-[acyl-carrier protein] <=> trans-Hex-2-enoyl-[acp] + H2O (R04954, EC 2.3.1.85). Catalysed by fatty acid synthase, animal type: Fasn.
8. trans-Hex-2-enoyl-[acp] => Hexanoyl-[acp]. Hexanoyl-[acp] + NADP+ <=> trans-Hex-2-enoyl-[acp] + NADPH + H+ (R04956, EC 2.3.1.85, 1.3.1.-). Catalysed by fatty acid synthase, animal type: Fasn; mitochondrial enoyl-[acyl-carrier protein] reductase / trans-2-enoyl-CoA reductase: Mecr.
9. Hexanoyl-[acp] + Malonyl-[acyl-carrier protein] => 3-Oxooctanoyl-[acp]. Hexanoyl-[acp] + Malonyl-[acyl-carrier protein] <=> 3-Oxooctanoyl-[acp] + CO2 + Acyl-carrier protein (R04957, EC 2.3.1.179, 2.3.1.85). Catalysed by fatty acid synthase, animal type: Fasn; 3-oxoacyl-[acyl-carrier-protein] synthase II: Oxsm.
10. 3-Oxooctanoyl-[acp] => (3R)-3-Hydroxyoctanoyl-[acyl-carrier protein]. (3R)-3-Hydroxyoctanoyl-[acyl-carrier protein] + NADP+ <=> 3-Oxooctanoyl-[acp] + NADPH + H+ (R04536, EC 2.3.1.85, 1.1.1.-). Catalysed by fatty acid synthase, animal type: Fasn; carbonyl reductase 4 / 3-oxoacyl-[acyl-carrier protein] reductase beta subunit: Cbr4.
11. (3R)-3-Hydroxyoctanoyl-[acyl-carrier protein] => trans-Oct-2-enoyl-[acp]. (3R)-3-Hydroxyoctanoyl-[acyl-carrier protein] <=> trans-Oct-2-enoyl-[acp] + H2O (R04537, EC 2.3.1.85). Catalysed by fatty acid synthase, animal type: Fasn.
12. trans-Oct-2-enoyl-[acp] => Octanoyl-[acp]. Octanoyl-[acp] + NADP+ <=> trans-Oct-2-enoyl-[acp] + NADPH + H+ (R04959, EC 2.3.1.85, 1.3.1.-). Catalysed by fatty acid synthase, animal type: Fasn; mitochondrial enoyl-[acyl-carrier protein] reductase / trans-2-enoyl-CoA reductase: Mecr.
13. Octanoyl-[acp] + Malonyl-[acyl-carrier protein] => 3-Oxodecanoyl-[acp]. Octanoyl-[acp] + Malonyl-[acyl-carrier protein] <=> 3-Oxodecanoyl-[acp] + CO2 + Acyl-carrier protein (R04960, EC 2.3.1.179, 2.3.1.85). Catalysed by fatty acid synthase, animal type: Fasn; 3-oxoacyl-[acyl-carrier-protein] synthase II: Oxsm.
14. 3-Oxodecanoyl-[acp] => (3R)-3-Hydroxydecanoyl-[acyl-carrier protein]. (3R)-3-Hydroxydecanoyl-[acyl-carrier protein] + NADP+ <=> 3-Oxodecanoyl-[acp] + NADPH (R04534, EC 2.3.1.85, 1.1.1.-). Catalysed by fatty acid synthase, animal type: Fasn; carbonyl reductase 4 / 3-oxoacyl-[acyl-carrier protein] reductase beta subunit: Cbr4.
15. (3R)-3-Hydroxydecanoyl-[acyl-carrier protein] => trans-Dec-2-enoyl-[acp]. (3R)-3-Hydroxydecanoyl-[acyl-carrier protein] <=> trans-Dec-2-enoyl-[acp] + H2O (R04535, EC 2.3.1.85). Catalysed by fatty acid synthase, animal type: Fasn.
16. trans-Dec-2-enoyl-[acp] => Decanoyl-[acp]. Decanoyl-[acp] + NADP+ <=> trans-Dec-2-enoyl-[acp] + NADPH + H+ (R04962, EC 2.3.1.85, 1.3.1.-). Catalysed by fatty acid synthase, animal type: Fasn; mitochondrial enoyl-[acyl-carrier protein] reductase / trans-2-enoyl-CoA reductase: Mecr.
17. Decanoyl-[acp] + Malonyl-[acyl-carrier protein] => 3-Oxododecanoyl-[acp]. Decanoyl-[acp] + Malonyl-[acyl-carrier protein] <=> 3-Oxododecanoyl-[acp] + CO2 + Acyl-carrier protein (R04963, EC 2.3.1.179, 2.3.1.85). Catalysed by fatty acid synthase, animal type: Fasn; 3-oxoacyl-[acyl-carrier-protein] synthase II: Oxsm.
18. 3-Oxododecanoyl-[acp] => (3R)-3-Hydroxydodecanoyl-[acyl-carrier protein]. (3R)-3-Hydroxydodecanoyl-[acyl-carrier protein] + NADP+ <=> 3-Oxododecanoyl-[acp] + NADPH + H+ (R04964, EC 2.3.1.85, 1.1.1.-). Catalysed by fatty acid synthase, animal type: Fasn; carbonyl reductase 4 / 3-oxoacyl-[acyl-carrier protein] reductase beta subunit: Cbr4.
19. (3R)-3-Hydroxydodecanoyl-[acyl-carrier protein] => trans-Dodec-2-enoyl-[acp]. (3R)-3-Hydroxydodecanoyl-[acyl-carrier protein] <=> trans-Dodec-2-enoyl-[acp] + H2O (R04965, EC 2.3.1.85). Catalysed by fatty acid synthase, animal type: Fasn.
20. trans-Dodec-2-enoyl-[acp] => Dodecanoyl-[acyl-carrier protein]. Dodecanoyl-[acyl-carrier protein] + NADP+ <=> trans-Dodec-2-enoyl-[acp] + NADPH + H+ (R04725, EC 2.3.1.85, 1.3.1.-). Catalysed by fatty acid synthase, animal type: Fasn; mitochondrial enoyl-[acyl-carrier protein] reductase / trans-2-enoyl-CoA reductase: Mecr.
21. Dodecanoyl-[acyl-carrier protein] + Malonyl-[acyl-carrier protein] => 3-Oxotetradecanoyl-[acp]. Dodecanoyl-[acyl-carrier protein] + Malonyl-[acyl-carrier protein] <=> 3-Oxotetradecanoyl-[acp] + CO2 + Acyl-carrier protein (R04726, EC 2.3.1.179, 2.3.1.85). Catalysed by fatty acid synthase, animal type: Fasn; 3-oxoacyl-[acyl-carrier-protein] synthase II: Oxsm.
22. 3-Oxotetradecanoyl-[acp] => (3R)-3-Hydroxytetradecanoyl-[acyl-carrier protein]. (3R)-3-Hydroxytetradecanoyl-[acyl-carrier protein] + NADP+ <=> 3-Oxotetradecanoyl-[acp] + NADPH + H+ (R04566, EC 2.3.1.85, 1.1.1.-). Catalysed by fatty acid synthase, animal type: Fasn; carbonyl reductase 4 / 3-oxoacyl-[acyl-carrier protein] reductase beta subunit: Cbr4.
23. (3R)-3-Hydroxytetradecanoyl-[acyl-carrier protein] => trans-Tetradec-2-enoyl-[acp]. (3R)-3-Hydroxytetradecanoyl-[acyl-carrier protein] <=> trans-Tetradec-2-enoyl-[acp] + H2O (R04568, EC 2.3.1.85). Catalysed by fatty acid synthase, animal type: Fasn.
24. trans-Tetradec-2-enoyl-[acp] => Tetradecanoyl-[acp]. Tetradecanoyl-[acp] + NADP+ <=> trans-Tetradec-2-enoyl-[acp] + NADPH + H+ (R04967, EC 2.3.1.85, 1.3.1.-). Catalysed by fatty acid synthase, animal type: Fasn; mitochondrial enoyl-[acyl-carrier protein] reductase / trans-2-enoyl-CoA reductase: Mecr.
25. Tetradecanoyl-[acp] + Malonyl-[acyl-carrier protein] => 3-Oxohexadecanoyl-[acp]. Tetradecanoyl-[acp] + Malonyl-[acyl-carrier protein] <=> 3-Oxohexadecanoyl-[acp] + CO2 + Acyl-carrier protein (R04968, EC 2.3.1.179, 2.3.1.85). Catalysed by fatty acid synthase, animal type: Fasn; 3-oxoacyl-[acyl-carrier-protein] synthase II: Oxsm.
26. 3-Oxohexadecanoyl-[acp] => (3R)-3-Hydroxypalmitoyl-[acyl-carrier protein]. (3R)-3-Hydroxypalmitoyl-[acyl-carrier protein] + NADP+ <=> 3-Oxohexadecanoyl-[acp] + NADPH + H+ (R04543, EC 2.3.1.85, 1.1.1.-). Catalysed by fatty acid synthase, animal type: Fasn; carbonyl reductase 4 / 3-oxoacyl-[acyl-carrier protein] reductase beta subunit: Cbr4.
27. (3R)-3-Hydroxypalmitoyl-[acyl-carrier protein] => trans-Hexadec-2-enoyl-[acp]. (3R)-3-Hydroxypalmitoyl-[acyl-carrier protein] <=> trans-Hexadec-2-enoyl-[acp] + H2O (R04544, EC 2.3.1.85). Catalysed by fatty acid synthase, animal type: Fasn.
28. trans-Hexadec-2-enoyl-[acp] => Hexadecanoyl-[acp]. Hexadecanoyl-[acp] + NADP+ <=> trans-Hexadec-2-enoyl-[acp] + NADPH + H+ (R04970, EC 2.3.1.85, 1.3.1.-). Catalysed by fatty acid synthase, animal type: Fasn; mitochondrial enoyl-[acyl-carrier protein] reductase / trans-2-enoyl-CoA reductase: Mecr.

Reaction sequence 2:
1. Palmitoyl-CoA => trans-Hexadec-2-enoyl-CoA. Palmitoyl-CoA + FAD <=> trans-Hexadec-2-enoyl-CoA + FADH2 (R01279, EC 1.3.3.6, 1.3.8.7, 1.3.8.8, 1.3.8.9). Catalysed by acyl-CoA oxidase: Acox3 (110330653), Acox1 (110331272); acyl-CoA dehydrogenase: Acadm (110320920); long-chain-acyl-CoA dehydrogenase: Acadl (110321743); very long chain acyl-CoA dehydrogenase: Acadvl (110332221).
2. trans-Hexadec-2-enoyl-CoA <=> (S)-3-Hydroxyhexadecanoyl-CoA. (S)-3-Hydroxyhexadecanoyl-CoA <=> trans-Hexadec-2-enoyl-CoA + H2O (R04738, EC 4.2.1.17). Catalysed by enoyl-CoA hydratase: Echs1 (110325026); enoyl-CoA hydratase / 3-hydroxyacyl-CoA dehydrogenase / 3,2-trans-enoyl-CoA isomerase: Ehhadh (110330110); enoyl-CoA hydratase / long-chain 3-hydroxyacyl-CoA dehydrogenase: Hadha (110324206).
3. (S)-3-Hydroxyhexadecanoyl-CoA <=> 3-Oxopalmitoyl-CoA. (S)-3-Hydroxyhexadecanoyl-CoA + NAD+ <=> 3-Oxopalmitoyl-CoA + NADH + H+ (R04737, EC 1.1.1.211, 1.1.1.35). Catalysed by 3-hydroxyacyl-CoA dehydrogenase: Hadh (110320141); enoyl-CoA hydratase / 3-hydroxyacyl-CoA dehydrogenase / 3,2-trans-enoyl-CoA isomerase: Ehhadh; enoyl-CoA hydratase / long-chain 3-hydroxyacyl-CoA dehydrogenase: Hadha.
4. 3-Oxopalmitoyl-CoA <=> Tetradecanoyl-CoA + Acetyl-CoA. Tetradecanoyl-CoA + Acetyl-CoA <=> CoA + 3-Oxopalmitoyl-CoA (R03991, EC 2.3.1.16). Catalysed by acetyl-CoA acyltransferase 2: Acaa2 (110333199); acetyl-CoA acyltransferase: Hadhb (110324296); acetyl-CoA acyltransferase 1: Acaa1 (110327492), 110328451.
5. Tetradecanoyl-CoA => trans-Tetradec-2-enoyl-CoA. Tetradecanoyl-CoA + FAD <=> trans-Tetradec-2-enoyl-CoA + FADH2 (R03990, EC 1.3.3.6, 1.3.8.7, 1.3.8.8, 1.3.8.9). Catalysed by acyl-CoA oxidase: Acox3, Acox1; acyl-CoA dehydrogenase: Acadm; long-chain-acyl-CoA dehydrogenase: Acadl; very long chain acyl-CoA dehydrogenase: Acadvl.
6. trans-Tetradec-2-enoyl-CoA <=> (S)-3-Hydroxytetradecanoyl-CoA. (S)-3-Hydroxytetradecanoyl-CoA <=> trans-Tetradec-2-enoyl-CoA + H2O (R04740, EC 4.2.1.17). Catalysed by enoyl-CoA hydratase: Echs1; enoyl-CoA hydratase / 3-hydroxyacyl-CoA dehydrogenase / 3,2-trans-enoyl-CoA isomerase: Ehhadh; enoyl-CoA hydratase / long-chain 3-hydroxyacyl-CoA dehydrogenase: Hadha.
7. (S)-3-Hydroxytetradecanoyl-CoA <=> 3-Oxotetradecanoyl-CoA. (S)-3-Hydroxytetradecanoyl-CoA + NAD+ <=> 3-Oxotetradecanoyl-CoA + NADH (R04739, EC 1.1.1.211, 1.1.1.35). Catalysed by 3-hydroxyacyl-CoA dehydrogenase: Hadh; enoyl-CoA hydratase / 3-hydroxyacyl-CoA dehydrogenase / 3,2-trans-enoyl-CoA isomerase: Ehhadh; enoyl-CoA hydratase / long-chain 3-hydroxyacyl-CoA dehydrogenase: Hadha.
8. 3-Oxotetradecanoyl-CoA <=> Lauroyl-CoA + Acetyl-CoA. Lauroyl-CoA + Acetyl-CoA <=> CoA + 3-Oxotetradecanoyl-CoA (R03858, EC 2.3.1.16). Catalysed by acetyl-CoA acyltransferase 2: Acaa2; acetyl-CoA acyltransferase: Hadhb; acetyl-CoA acyltransferase 1: Acaa1, 110328451.
9. Lauroyl-CoA => 2-trans-Dodecenoyl-CoA. Lauroyl-CoA + FAD <=> 2-trans-Dodecenoyl-CoA + FADH2 (R03857, EC 1.3.3.6, 1.3.8.7, 1.3.8.8). Catalysed by acyl-CoA oxidase: Acox3, Acox1; acyl-CoA dehydrogenase: Acadm; long-chain-acyl-CoA dehydrogenase: Acadl.
10. 2-trans-Dodecenoyl-CoA <=> (S)-3-Hydroxydodecanoyl-CoA. (S)-3-Hydroxydodecanoyl-CoA <=> 2-trans-Dodecenoyl-CoA + H2O (R04170, EC 4.2.1.17). Catalysed by enoyl-CoA hydratase: Echs1; enoyl-CoA hydratase / 3-hydroxyacyl-CoA dehydrogenase / 3,2-trans-enoyl-CoA isomerase: Ehhadh; enoyl-CoA hydratase / long-chain 3-hydroxyacyl-CoA dehydrogenase: Hadha.
11. (S)-3-Hydroxydodecanoyl-CoA <=> 3-Oxododecanoyl-CoA. (S)-3-Hydroxydodecanoyl-CoA + NAD+ <=> 3-Oxododecanoyl-CoA + NADH + H+ (R04741, EC 1.1.1.211, 1.1.1.35). Catalysed by 3-hydroxyacyl-CoA dehydrogenase: Hadh; enoyl-CoA hydratase / 3-hydroxyacyl-CoA dehydrogenase / 3,2-trans-enoyl-CoA isomerase: Ehhadh; enoyl-CoA hydratase / long-chain 3-hydroxyacyl-CoA dehydrogenase: Hadha.
12. 3-Oxododecanoyl-CoA <=> Decanoyl-CoA + Acetyl-CoA. Decanoyl-CoA + Acetyl-CoA <=> CoA + 3-Oxododecanoyl-CoA (R04742, EC 2.3.1.16). Catalysed by acetyl-CoA acyltransferase 2: Acaa2; acetyl-CoA acyltransferase: Hadhb; acetyl-CoA acyltransferase 1: Acaa1, 110328451.
13. Decanoyl-CoA => trans-Dec-2-enoyl-CoA. Decanoyl-CoA + FAD <=> trans-Dec-2-enoyl-CoA + FADH2 (R04754, EC 1.3.3.6, 1.3.8.7, 1.3.8.8). Catalysed by acyl-CoA oxidase: Acox3, Acox1; acyl-CoA dehydrogenase: Acadm; long-chain-acyl-CoA dehydrogenase: Acadl.
14. trans-Dec-2-enoyl-CoA <=> (S)-Hydroxydecanoyl-CoA. (S)-Hydroxydecanoyl-CoA <=> trans-Dec-2-enoyl-CoA + H2O (R04744, EC 4.2.1.17). Catalysed by enoyl-CoA hydratase: Echs1; enoyl-CoA hydratase / 3-hydroxyacyl-CoA dehydrogenase / 3,2-trans-enoyl-CoA isomerase: Ehhadh; enoyl-CoA hydratase / long-chain 3-hydroxyacyl-CoA dehydrogenase: Hadha.
15. (S)-Hydroxydecanoyl-CoA <=> 3-Oxodecanoyl-CoA. (S)-Hydroxydecanoyl-CoA + NAD+ <=> 3-Oxodecanoyl-CoA + NADH + H+ (R04743, EC 1.1.1.211, 1.1.1.35). Catalysed by 3-hydroxyacyl-CoA dehydrogenase: Hadh; enoyl-CoA hydratase / 3-hydroxyacyl-CoA dehydrogenase / 3,2-trans-enoyl-CoA isomerase: Ehhadh; enoyl-CoA hydratase / long-chain 3-hydroxyacyl-CoA dehydrogenase: Hadha.
16. 3-Oxodecanoyl-CoA <=> Octanoyl-CoA + Acetyl-CoA. Octanoyl-CoA + Acetyl-CoA <=> CoA + 3-Oxodecanoyl-CoA (R03778, EC 2.3.1.16). Catalysed by acetyl-CoA acyltransferase 2: Acaa2; acetyl-CoA acyltransferase: Hadhb; acetyl-CoA acyltransferase 1: Acaa1, 110328451.
17. Octanoyl-CoA => trans-Oct-2-enoyl-CoA. Octanoyl-CoA + FAD <=> trans-Oct-2-enoyl-CoA + FADH2 (R03777, EC 1.3.3.6, 1.3.8.7, 1.3.8.8). Catalysed by acyl-CoA oxidase: Acox3, Acox1; acyl-CoA dehydrogenase: Acadm; long-chain-acyl-CoA dehydrogenase: Acadl.
18. trans-Oct-2-enoyl-CoA <=> (S)-3-Hydroxyoctanoyl-CoA. (S)-3-Hydroxyoctanoyl-CoA <=> trans-Oct-2-enoyl-CoA + H2O (R04746, EC 4.2.1.17). Catalysed by enoyl-CoA hydratase: Echs1; enoyl-CoA hydratase / 3-hydroxyacyl-CoA dehydrogenase / 3,2-trans-enoyl-CoA isomerase: Ehhadh; enoyl-CoA hydratase / long-chain 3-hydroxyacyl-CoA dehydrogenase: Hadha.
19. (S)-3-Hydroxyoctanoyl-CoA <=> 3-Oxooctanoyl-CoA. (S)-3-Hydroxyoctanoyl-CoA + NAD+ <=> 3-Oxooctanoyl-CoA + NADH + H+ (R04745, EC 1.1.1.211, 1.1.1.35). Catalysed by 3-hydroxyacyl-CoA dehydrogenase: Hadh; enoyl-CoA hydratase / 3-hydroxyacyl-CoA dehydrogenase / 3,2-trans-enoyl-CoA isomerase: Ehhadh; enoyl-CoA hydratase / long-chain 3-hydroxyacyl-CoA dehydrogenase: Hadha.
20. 3-Oxooctanoyl-CoA <=> Hexanoyl-CoA + Acetyl-CoA. Hexanoyl-CoA + Acetyl-CoA <=> CoA + 3-Oxooctanoyl-CoA (R04747, EC 2.3.1.16). Catalysed by acetyl-CoA acyltransferase 2: Acaa2; acetyl-CoA acyltransferase: Hadhb; acetyl-CoA acyltransferase 1: Acaa1, 110328451.
21. Hexanoyl-CoA => trans-Hex-2-enoyl-CoA. Hexanoyl-CoA + FAD <=> trans-Hex-2-enoyl-CoA + FADH2 (R04751, EC 1.3.3.6, 1.3.8.1, 1.3.8.5, 1.3.8.7, 1.3.8.8). Catalysed by acyl-CoA oxidase: Acox3, Acox1; butyryl-CoA dehydrogenase: Acads (110312894); acyl-CoA dehydrogenase: Acadm; long-chain-acyl-CoA dehydrogenase: Acadl; short-chain 2-methylacyl-CoA dehydrogenase: Acadsb (110326470).
22. trans-Hex-2-enoyl-CoA <=> (S)-Hydroxyhexanoyl-CoA. (S)-Hydroxyhexanoyl-CoA <=> trans-Hex-2-enoyl-CoA + H2O (R04749, EC 4.2.1.17). Catalysed by enoyl-CoA hydratase: Echs1; enoyl-CoA hydratase / 3-hydroxyacyl-CoA dehydrogenase / 3,2-trans-enoyl-CoA isomerase: Ehhadh; enoyl-CoA hydratase / long-chain 3-hydroxyacyl-CoA dehydrogenase: Hadha.
23. (S)-Hydroxyhexanoyl-CoA <=> 3-Oxohexanoyl-CoA. (S)-Hydroxyhexanoyl-CoA + NAD+ <=> 3-Oxohexanoyl-CoA + NADH + H+ (R04748, EC 1.1.1.211, 1.1.1.35). Catalysed by 3-hydroxyacyl-CoA dehydrogenase: Hadh; enoyl-CoA hydratase / 3-hydroxyacyl-CoA dehydrogenase / 3,2-trans-enoyl-CoA isomerase: Ehhadh; enoyl-CoA hydratase / long-chain 3-hydroxyacyl-CoA dehydrogenase: Hadha.
24. 3-Oxohexanoyl-CoA <=> Butanoyl-CoA + Acetyl-CoA. Acetyl-CoA + Butanoyl-CoA <=> CoA + 3-Oxohexanoyl-CoA (R01177, EC 2.3.1.16, 2.3.1.9). Catalysed by acetyl-CoA C-acetyltransferase: Acat1 (110327655), 110338406, 110338461; acetyl-CoA acyltransferase 2: Acaa2; acetyl-CoA acyltransferase: Hadhb; acetyl-CoA acyltransferase 1: Acaa1, 110328451.
25. Butanoyl-CoA <=> Crotonoyl-CoA. Butanoyl-CoA + FAD <=> FADH2 + Crotonoyl-CoA (R01175, EC 1.3.3.6, 1.3.8.1, 1.3.8.7). Catalysed by acyl-CoA oxidase: Acox3, Acox1; butyryl-CoA dehydrogenase: Acads; acyl-CoA dehydrogenase: Acadm; short-chain 2-methylacyl-CoA dehydrogenase: Acadsb.

The pathway described above: Fatty acid metabolism - Mus pahari (shrew mouse)
KEGG pathway mpah01212
Class: Pathway map
